GSMM_BcAH187_C3 (1) (jplfaria/play): Glycerophospholipid metabolism
Organism: an organism or community that the file does not name
105 reactions and 17 genes.
The model file names no subsystems; reactions are grouped by the subsystem or pathway that their identifiers have in BiGG, VMH, KEGG or MetaCyc, so a group may be only a fragment of its pathway.

reaction | equation | compartment | EC | gene rule | PMID
2AGPGAT140: 2-acyl-glycerophospho-glycerol acyltransferase (n-C14:0) | 2-Acyl-sn-glycero-3-phosphoglycerol (n-C14:0) + ATP + Tetradecanoate (n-C14:0) → AMP + Phosphatidylglycerol (ditetradecanoyl, n-C14:0) + Diphosphate | cytosol | - | - | -
2AGPGAT161: 2-acyl-glycerophospho-glycerol acyltransferase (n-C16:1) | 2-Acyl-sn-glycero-3-phosphoglycerol (n-C16:1) + ATP + Hexadecenoate (n-C16:1) → AMP + Phosphatidylglycerol (dihexadec-9-enoyl, n-C16:1) + Diphosphate | cytosol | - | - | -
ACPPAT120: Acyl-(acyl carrier protein):phosphate acyltransferase (C12:0) | Dodecanoyl-ACP (n-C12:0ACP) + H+ + Phosphate → Acyl carrier protein + Dodecanoly-phosphate (n-C12:0) | cytosol | - | G_WP_000684108_1 or G_WP_000786062_1 | -
APG3PAT120: Acyl-phosphate:glycerol-3-phosphate acyltransferase (C12:0) | Dodecanoly-phosphate (n-C12:0) + Glycerol 3-phosphate → 1-dodecanoyl-sn-glycerol 3-phosphate + H+ + Phosphate | cytosol | - | G_WP_000610862_1 | -
AGPAT120: 1-tetradecanoyl-sn-glycerol 3-phosphate O-acyltransferase (n-C12:0) | 1-dodecanoyl-sn-glycerol 3-phosphate + Dodecanoyl-ACP (n-C12:0ACP) → Acyl carrier protein + 1,2-didodecanoyl-sn-glycerol 3-phosphate | cytosol | 2.3.1.51 | G_WP_000616589_1 | -
DASYN120: CDP-diacylglycerol synthetase (n-C12:0) | CTP + H+ + 1,2-didodecanoyl-sn-glycerol 3-phosphate → CDP-1,2-didodecanoylglycerol + Diphosphate | cytosol | 2.7.7.41 | G_WP_000545143_1 | -
PGSA120: Phosphatidylglycerol synthase (n-C12:0) | CDP-1,2-didodecanoylglycerol + Glycerol 3-phosphate → CMP + H+ + Phosphatidylglycerophosphate (didodecanoyl, n-C12:0) | cytosol | 2.7.8.5 | - | -
PGPP120: Phosphatidylglycerol phosphate phosphatase (n-C14:0) | H2O + Phosphatidylglycerophosphate (didodecanoyl, n-C12:0) → Phosphatidylglycerol (didodecanoyl, n-C12:0) + Phosphate | cytosol | 3.1.3.27 | - | -
PSSA120: Phosphatidylserine syntase (n-C12:0) | CDP-1,2-didodecanoylglycerol + L-Serine → CMP + H+ + Phosphatidylserine (didodecanoyl, n-C12:0) | cytosol | 2.7.8.8 | G_WP_000285422_1 | -
PSD120: Phosphatidylserine decarboxylase (n-C12:0) | H+ + Phosphatidylserine (didodecanoyl, n-C12:0) → CO2 + Phosphatidylethanolamine (didodecanoyl, n-C12:0) | cytosol | 4.1.1.65 | - | -
ACPPAT140: Acyl-(acyl carrier protein):phosphate acyltransferase (C14:0) | H+ + Myristoyl-ACP (n-C14:0ACP) + Phosphate → Acyl carrier protein + Tetradecanoyl-phosphate (n-C14:0) | cytosol | - | G_WP_000684108_1 or G_WP_000786062_1 | -
APG3PAT140: Acyl-phosphate:glycerol-3-phosphate acyltransferase (C14:0) | Glycerol 3-phosphate + Tetradecanoyl-phosphate (n-C14:0) → 1-tetradecanoyl-sn-glycerol 3-phosphate + H+ + Phosphate | cytosol | - | G_WP_000610862_1 | -
AGPAT140: 1-tetradecanoyl-sn-glycerol 3-phosphate O-acyltransferase (n-C14:0) | 1-tetradecanoyl-sn-glycerol 3-phosphate + Myristoyl-ACP (n-C14:0ACP) → Acyl carrier protein + 1,2-ditetradecanoyl-sn-glycerol 3-phosphate | cytosol | 2.3.1.51 | G_WP_000616589_1 | -
DASYN140: CDP-diacylglycerol synthetase (n-C14:0) | CTP + H+ + 1,2-ditetradecanoyl-sn-glycerol 3-phosphate → CDP-1,2-ditetradecanoylglycerol + Diphosphate | cytosol | 2.7.7.41 | G_WP_000545143_1 | -
PSSA140: Phosphatidylserine syntase (n-C14:0) | CDP-1,2-ditetradecanoylglycerol + L-Serine → CMP + H+ + Phosphatidylserine (ditetradecanoyl, n-C14:0) | cytosol | - | G_WP_000285422_1 | -
PSD140: Phosphatidylserine decarboxylase (n-C14:0) | H+ + Phosphatidylserine (ditetradecanoyl, n-C14:0) → CO2 + Phosphatidylethanolamine (ditetradecanoyl, n-C14:0) | cytosol | - | - | -
PAPA140: Phosphatidate phosphatase (n-C14:0) | H2O + 1,2-ditetradecanoyl-sn-glycerol 3-phosphate → 1,2-Diacyl-sn-glycerol (ditetradecanoyl, n-C14:0) + Phosphate | cytosol | - | - | -
DAGK140: Diacylglycerol kinase (n-C14:0) | 1,2-Diacyl-sn-glycerol (ditetradecanoyl, n-C14:0) + ATP → ADP + H+ + 1,2-ditetradecanoyl-sn-glycerol 3-phosphate | cytosol | - | G_WP_000715482_1 or G_WP_000977677_1 | -
ACPPAT141: Acyl-(acyl carrier protein):phosphate acyltransferase (C14:1) | H+ + Phosphate + Cis-tetradec-7-enoyl-[acyl-carrier protein] (n-C14:1) → Acyl carrier protein + Tetradecanoyl-phosphate (n-C14:1) | cytosol | - | G_WP_000684108_1 or G_WP_000786062_1 | -
APH141: Acylphosphatase (C14:1) | H2O + Tetradecanoyl-phosphate (n-C14:1) → 2 H+ + Phosphate + Tetradecenoate (n-C14:1) | cytosol | - | - | -
2AGPEAT141: 2-acyl-glycerophospho-ethanolamine acyltransferase (n-C14:1) | 2-Acyl-sn-glycero-3-phosphoethanolamine (n-C14:1) + ATP + Tetradecenoate (n-C14:1) → AMP + Phosphatidylethanolamine (ditetradec-7-enoyl, n-C14:1) + Diphosphate | cytosol | - | - | -
2AGPGAT141: 2-acyl-glycerophospho-glycerol acyltransferase (n-C14:1) | 2-Acyl-sn-glycero-3-phosphoglycerol (n-C14:1) + ATP + Tetradecenoate (n-C14:1) → AMP + Phosphatidylglycerol (ditetradec-7-enoyl, n-C14:1) + Diphosphate | cytosol | - | - | -
ACPPAT160: Acyl-(acyl carrier protein):phosphate acyltransferase (C16:0) | H+ + Palmitoyl-ACP (n-C16:0ACP) + Phosphate → Acyl carrier protein + Hexadecanoyl-phosphate (n-C16:0) | cytosol | - | G_WP_000684108_1 or G_WP_000786062_1 | -
APG3PAT160: Acyl-phosphate:glycerol-3-phosphate acyltransferase (C16:0) | Glycerol 3-phosphate + Hexadecanoyl-phosphate (n-C16:0) → 1-hexadecanoyl-sn-glycerol 3-phosphate + H+ + Phosphate | cytosol | - | G_WP_000610862_1 | -
AGPAT160: 1-hexadecanoyl-sn-glycerol 3-phosphate O-acyltransferase (n-C16:0) | 1-hexadecanoyl-sn-glycerol 3-phosphate + Palmitoyl-ACP (n-C16:0ACP) → Acyl carrier protein + 1,2-dihexadecanoyl-sn-glycerol 3-phosphate | cytosol | 2.3.1.51 | G_WP_000616589_1 | -
DASYN160: CDP-diacylglycerol synthetase (n-C16:0) | CTP + H+ + 1,2-dihexadecanoyl-sn-glycerol 3-phosphate → CDP-1,2-dihexadecanoylglycerol + Diphosphate | cytosol | 2.7.7.41 | G_WP_000545143_1 | -
CDPPT160 | CDP-1,2-dihexadecanoylglycerol + Myo-Inositol → CMP + H+ + Phosphatidyl 1D myo inositol | cytosol | - | - | -
PSSA160: Phosphatidylserine syntase (n-C16:0) | CDP-1,2-dihexadecanoylglycerol + L-Serine → CMP + H+ + Phosphatidylserine (dihexadecanoyl, n-C16:0) | cytosol | 2.7.8.8 | G_WP_000285422_1 | -
PSD160: Phosphatidylserine decarboxylase (n-C16:0) | H+ + Phosphatidylserine (dihexadecanoyl, n-C16:0) → CO2 + Phosphatidylethanolamine (dihexadecanoyl, n-C16:0) | cytosol | 4.1.1.65 | - | -
ACPPAT161: Acyl-(acyl carrier protein):phosphate acyltransferase (C16:1) | H+ + Cis-hexadec-9-enoyl-[acyl-carrier protein] (n-C16:1) + Phosphate → Acyl carrier protein + Hexadecanoyl-phosphate (n-C16:1) | cytosol | - | G_WP_000684108_1 or G_WP_000786062_1 | -
APG3PAT161: Acyl-phosphate:glycerol-3-phosphate acyltransferase (C16:1) | Glycerol 3-phosphate + Hexadecanoyl-phosphate (n-C16:1) → 1-hexadec-9-enoyl-sn-glycerol 3-phosphate + H+ + Phosphate | cytosol | - | G_WP_000610862_1 | -
AGPAT161: 1-hexadec-7-enoyl-sn-glycerol 3-phosphate O-acyltransferase (n-C16:1) | 1-hexadec-9-enoyl-sn-glycerol 3-phosphate + Cis-hexadec-9-enoyl-[acyl-carrier protein] (n-C16:1) → Acyl carrier protein + 1,2-dihexadec-9-enoyl-sn-glycerol 3-phosphate | cytosol | 2.3.1.51 | G_WP_000616589_1 | -
DASYN161: CDP-diacylglycerol synthetase (n-C16:1) | CTP + H+ + 1,2-dihexadec-9-enoyl-sn-glycerol 3-phosphate → CDP-1,2-dihexadec-9-enoylglycerol + Diphosphate | cytosol | 2.7.7.41 | G_WP_000545143_1 | -
PSSA161: Phosphatidylserine syntase (n-C16:1) | CDP-1,2-dihexadec-9-enoylglycerol + L-Serine → CMP + H+ + Phosphatidylserine (dihexadec-9-enoyl, n-C16:1) | cytosol | 2.7.8.8 | G_WP_000285422_1 | -
PSD161: Phosphatidylserine decarboxylase (n-C16:1) | H+ + Phosphatidylserine (dihexadec-9-enoyl, n-C16:1) → CO2 + Phosphatidylethanolamine (dihexadec-9enoyl, n-C16:1) | cytosol | 4.1.1.65 | - | -
PAPA161: Phosphatidate phosphatase (n-C16:1) | H2O + 1,2-dihexadec-9-enoyl-sn-glycerol 3-phosphate → 1,2-Diacyl-sn-glycerol (dihexadec-9-enoyl, n-C16:1) + Phosphate | cytosol | - | - | -
DAGK161: Diacylglycerol kinase (n-C16:1) | 1,2-Diacyl-sn-glycerol (dihexadec-9-enoyl, n-C16:1) + ATP → ADP + H+ + 1,2-dihexadec-9-enoyl-sn-glycerol 3-phosphate | cytosol | - | G_WP_000715482_1 or G_WP_000977677_1 | -
ACPPAT180: Acyl-(acyl carrier protein):phosphate acyltransferase (C18:0) | H+ + Octadecanoyl-ACP (n-C18:0ACP) + Phosphate → Acyl carrier protein + Octadecanoyl-phosphate (n-C18:0) | cytosol | - | G_WP_000684108_1 or G_WP_000786062_1 | -
APG3PAT180: Acyl-phosphate:glycerol-3-phosphate acyltransferase (C18:0) | Glycerol 3-phosphate + Octadecanoyl-phosphate (n-C18:0) → 1-octadecanoyl-sn-glycerol 3-phosphate + H+ + Phosphate | cytosol | - | G_WP_000610862_1 | -
AGPAT180: 1-octadecanoyl-sn-glycerol 3-phosphate O-acyltransferase (n-C18:0) | 1-octadecanoyl-sn-glycerol 3-phosphate + Octadecanoyl-ACP (n-C18:0ACP) → Acyl carrier protein + 1,2-dioctadecanoyl-sn-glycerol 3-phosphate | cytosol | 2.3.1.51 | G_WP_000616589_1 | -
DASYN180: CDP-diacylglycerol synthetase (n-C18:0) | CTP + H+ + 1,2-dioctadecanoyl-sn-glycerol 3-phosphate → CDP-1,2-dioctadecanoylglycerol + Diphosphate | cytosol | 2.7.7.41 | G_WP_000545143_1 | -
PGSA180: Phosphatidylglycerol synthase (n-C18:0) | CDP-1,2-dioctadecanoylglycerol + Glycerol 3-phosphate → CMP + H+ + Phosphatidylglycerophosphate (dioctadecanoyl, n-C18:0) | cytosol | 2.7.8.5 | - | -
PGPP180: Phosphatidylglycerol phosphate phosphatase (n-C18:0) | H2O + Phosphatidylglycerophosphate (dioctadecanoyl, n-C18:0) → Phosphatidylglycerol (dioctadecanoyl, n-C18:0) + Phosphate | cytosol | 3.1.3.27 | - | -
PSSA180: Phosphatidylserine syntase (n-C18:0) | CDP-1,2-dioctadecanoylglycerol + L-Serine → CMP + H+ + Phosphatidylserine (dioctadecanoyl, n-C18:0) | cytosol | 2.7.8.8 | G_WP_000285422_1 | -
PSD180: Phosphatidylserine decarboxylase (n-C18:0) | H+ + Phosphatidylserine (dioctadecanoyl, n-C18:0) → CO2 + Phosphatidylethanolamine (dioctadecanoyl, n-C18:0) | cytosol | 4.1.1.65 | - | -
ACPPAT181: Acyl-(acyl carrier protein):phosphate acyltransferase (C18:1) | H+ + Cis-octadec-11-enoyl-[acyl-carrier protein] (n-C18:1) + Phosphate → Acyl carrier protein + Octadecanoyl-phosphate (n-C18:1) | cytosol | - | G_WP_000684108_1 or G_WP_000786062_1 | -
APG3PAT181: Acyl-phosphate:glycerol-3-phosphate acyltransferase (C18:1) | Glycerol 3-phosphate + Octadecanoyl-phosphate (n-C18:1) → 1-octadec-11-enoyl-sn-glycerol 3-phosphate + H+ + Phosphate | cytosol | - | G_WP_000610862_1 | -
AGPAT181: 1-octadec-7-enoyl-sn-glycerol 3-phosphate O-acyltransferase (n-C18:1) | 1-octadec-11-enoyl-sn-glycerol 3-phosphate + Cis-octadec-11-enoyl-[acyl-carrier protein] (n-C18:1) → Acyl carrier protein + 1,2-dioctadec-11-enoyl-sn-glycerol 3-phosphate | cytosol | 2.3.1.51 | G_WP_000616589_1 | -
DASYN181: CDP-diacylglycerol synthetase (n-C18:1) | CTP + H+ + 1,2-dioctadec-11-enoyl-sn-glycerol 3-phosphate → CDP-1,2-dioctadec-11-enoylglycerol + Diphosphate | cytosol | 2.7.7.41 | G_WP_000545143_1 | -
PSSA181: Phosphatidylserine syntase (n-C18:1) | CDP-1,2-dioctadec-11-enoylglycerol + L-Serine → CMP + H+ + Phosphatidylserine (dioctadec-11-enoyl, n-C18:1) | cytosol | 2.7.8.8 | G_WP_000285422_1 | -
PSD181: Phosphatidylserine decarboxylase (n-C18:1) | H+ + Phosphatidylserine (dioctadec-11-enoyl, n-C18:1) → CO2 + Phosphatidylethanolamine (dioctadec-11-enoyl, n-C18:1) | cytosol | 4.1.1.65 | - | -
PAPA181: Phosphatidate phosphatase (n-C18:1) | H2O + 1,2-dioctadec-11-enoyl-sn-glycerol 3-phosphate → 1,2-Diacyl-sn-glycerol (dioctadec-11-enoyl, n-C18:1) + Phosphate | cytosol | - | - | -
DAGK181: Diacylglycerol kinase (n-C18:1) | 1,2-Diacyl-sn-glycerol (dioctadec-11-enoyl, n-C18:1) + ATP → ADP + H+ + 1,2-dioctadec-11-enoyl-sn-glycerol 3-phosphate | cytosol | - | G_WP_000715482_1 or G_WP_000977677_1 | -
DAGK120: Diacylglycerol kinase (n-C12:0) | 1,2-Diacyl-sn-glycerol (didodecanoyl, n-C12:0) + ATP → ADP + H+ + 1,2-didodecanoyl-sn-glycerol 3-phosphate | cytosol | - | G_WP_000715482_1 or G_WP_000977677_1 | -
DAGK141: Diacylglycerol kinase (n-C14:1) | 1,2-Diacyl-sn-glycerol (ditetradec-7-enoyl, n-C14:1) + ATP → ADP + H+ + 1,2-ditetradec-7-enoyl-sn-glycerol 3-phosphate | cytosol | - | G_WP_000977677_1 | -
DAGK160: Diacylglycerol kinase (n-C16:0) | 1,2-Diacyl-sn-glycerol (dihexadecanoyl, n-C16:0) + ATP → ADP + H+ + 1,2-dihexadecanoyl-sn-glycerol 3-phosphate | cytosol | 2.7.1.107 | G_WP_000715482_1 or G_WP_000977677_1 | -
DAGK180: Diacylglycerol kinase (n-C18:0) | 1,2-Diacyl-sn-glycerol (dioctadecanoyl, n-C18:0) + ATP → ADP + H+ + 1,2-dioctadecanoyl-sn-glycerol 3-phosphate | cytosol | - | G_WP_000715482_1 or G_WP_000977677_1 | -
GPDDA1: Glycerophosphodiester phosphodiesterase (Glycerophosphocholine) | Sn-Glycero-3-phosphocholine + H2O → Choline + Glycerol 3-phosphate + H+ | cytosol | 3.1.4.46 | G_WP_000042761_1 or G_WP_000725532_1 or G_WP_001164732_1 or G_WP_001226331_1 | -
G3PAT120: Glycerol-3-phosphate acyltransferase (C12:0) | Dodecanoyl-ACP (n-C12:0ACP) + Glycerol 3-phosphate → 1-dodecanoyl-sn-glycerol 3-phosphate + Acyl carrier protein | cytosol | 2.3.1.15 | G_WP_000684108_1 or G_WP_000786062_1 | -
G3PAT140: Glycerol-3-phosphate acyltransferase (C14:0) | Glycerol 3-phosphate + Myristoyl-ACP (n-C14:0ACP) → 1-tetradecanoyl-sn-glycerol 3-phosphate + Acyl carrier protein | cytosol | 2.3.1.15 | G_WP_000684108_1 or G_WP_000786062_1 | -
G3PAT160: Glycerol-3-phosphate acyltransferase (C16:0) | Glycerol 3-phosphate + Palmitoyl-ACP (n-C16:0ACP) → 1-hexadecanoyl-sn-glycerol 3-phosphate + Acyl carrier protein | cytosol | 2.3.1.15 | G_WP_000258965_1 or G_WP_000684108_1 or G_WP_000786062_1 | -
G3PAT161: Glycerol-3-phosphate acyltransferase (C16:1) | Glycerol 3-phosphate + Cis-hexadec-9-enoyl-[acyl-carrier protein] (n-C16:1) → 1-hexadec-9-enoyl-sn-glycerol 3-phosphate + Acyl carrier protein | cytosol | 2.3.1.15 | G_WP_000258965_1 or G_WP_000684108_1 or G_WP_000786062_1 | -
G3PAT180: Glycerol-3-phosphate acyltransferase (C18:0) | Glycerol 3-phosphate + Octadecanoyl-ACP (n-C18:0ACP) → 1-octadecanoyl-sn-glycerol 3-phosphate + Acyl carrier protein | cytosol | 2.3.1.15 | G_WP_000258965_1 or G_WP_000684108_1 or G_WP_000786062_1 | -
G3PAT181: Glycerol-3-phosphate acyltransferase (C18:1) | Glycerol 3-phosphate + Cis-octadec-11-enoyl-[acyl-carrier protein] (n-C18:1) → 1-octadec-11-enoyl-sn-glycerol 3-phosphate + Acyl carrier protein | cytosol | 2.3.1.15 | G_WP_000258965_1 or G_WP_000684108_1 or G_WP_000786062_1 | -
G3PD1: Glycerol-3-phosphate dehydrogenase (NAD) | Glycerol 3-phosphate + Nicotinamide adenine dinucleotide ⇌ Dihydroxyacetone phosphate + H+ + Nicotinamide adenine dinucleotide - reduced | cytosol | 1.1.1.94 | G_WP_000161775_1 | -
G3PD4: Glycerol 3 phosphate dehydrogenase  menaquinone 7 | Glycerol 3-phosphate + Menaquinone 7 → Dihydroxyacetone phosphate + Menaquinol 7 | cytosol | - | G_WP_000672842_1 | -
GPDDA3: Glycerophosphodiester phosphodiesterase (Glycerophosphoserine) | Glycerophosphoserine + H2O → Glycerol 3-phosphate + H+ + L-Serine | cytosol | 3.1.4.46 | G_WP_000042761_1 or G_WP_000725532_1 or G_WP_001164732_1 | -
GPDDA4: Glycerophosphodiester phosphodiesterase (Glycerophosphoglycerol) | Glycerophosphoglycerol + H2O → Glycerol + Glycerol 3-phosphate + H+ | cytosol | 3.1.4.46 | G_WP_000042761_1 or G_WP_000725532_1 or G_WP_001164732_1 or G_WP_001226331_1 | -
GPDDA5: Glycerophosphodiester phosphodiesterase (Glycerophosphoinositol) | Sn-Glycero-3-phospho-1-inositol + H2O → Glycerol 3-phosphate + H+ + Myo-Inositol | cytosol | 3.1.4.44 | G_WP_000042761_1 or G_WP_000725532_1 or G_WP_001164732_1 | -
LPLIPAL2E160: Lysophospholipase L2 (2-acylglycerophosphoethanolamine, n-C16:0) | 2-Acyl-sn-glycero-3-phosphoethanolamine (n-C16:0) + H2O → Sn-Glycero-3-phosphoethanolamine + H+ + Hexadecanoate (n-C16:0) | cytosol | 3.1.1.5 | G_WP_000267415_1 | -
GPDDA2: Glycerophosphodiester phosphodiesterase (Glycerophosphoethanolamine) | Sn-Glycero-3-phosphoethanolamine + H2O → Ethanolamine + Glycerol 3-phosphate + H+ | cytosol | 3.1.4.46 | G_WP_000042761_1 or G_WP_000725532_1 or G_WP_001164732_1 or G_WP_001226331_1 | -
2AGPGAT160: 2-acyl-glycerophospho-glycerol acyltransferase (n-C16:0) | 2-Acyl-sn-glycero-3-phosphoglycerol (n-C16:0) + ATP + Hexadecanoate (n-C16:0) → AMP + Phosphatidylglycerol (dihexadecanoyl, n-C16:0) + Diphosphate | cytosol | - | - | -
LPLIPAL2E180: Lysophospholipase L2 (2-acylglycerophosphoethanolamine, n-C18:0) | 2-Acyl-sn-glycero-3-phosphoethanolamine (n-C18:0) + H2O → Sn-Glycero-3-phosphoethanolamine + H+ + Octadecanoate (n-C18:0) | cytosol | 3.1.1.5 | G_WP_000267415_1 | -
LPLIPAL2E181: Lysophospholipase L2 (2-acylglycerophosphoethanolamine, n-C18:1) | 2-Acyl-sn-glycero-3-phosphoethanolamine (n-C18:1) + H2O → Sn-Glycero-3-phosphoethanolamine + H+ + Octadecenoate (n-C18:1) | cytosol | - | - | -
2AGPGAT181: 2-acyl-glycerophospho-glycerol acyltransferase (n-C18:1) | 2-Acyl-sn-glycero-3-phosphoglycerol (n-C18:1) + ATP + Octadecenoate (n-C18:1) → AMP + Phosphatidylglycerol (dioctadec-11-enoyl, n-C18:1) + Diphosphate | cytosol | - | - | -
PAPA120pp: Phosphatidate phosphatase (periplasmic, n-C12:0) | H2O + 1,2-didodecanoyl-sn-glycerol 3-phosphate → 1,2-Diacyl-sn-glycerol (didodecanoyl, n-C12:0) + Phosphate | periplasm | - | - | -
PAPA141pp: Phosphatidate phosphatase (periplasmic, n-C14:1) | H2O + 1,2-ditetradec-7-enoyl-sn-glycerol 3-phosphate → 1,2-Diacyl-sn-glycerol (ditetradec-7-enoyl, n-C14:1) + Phosphate | periplasm | - | - | -
PAPA180pp: Phosphatidate phosphatase (periplasmic, n-C18:0) | H2O + 1,2-dioctadecanoyl-sn-glycerol 3-phosphate → 1,2-Diacyl-sn-glycerol (dioctadecanoyl, n-C18:0) + Phosphate | periplasm | - | - | -
PLIPA1E141pp: Phospholipase A1 (phosphatidylethanolamine, n-C14:1) (periplasm) | H2O + Phosphatidylethanolamine (ditetradec-7-enoyl, n-C14:1) → 2-Acyl-sn-glycero-3-phosphoethanolamine (n-C14:1) + H+ + Tetradecenoate (n-C14:1) | periplasm | - | - | -
PLIPA1E160pp: Phospholipase A1 (phosphatidylethanolamine, n-C16:0) (periplasm) | H2O + Phosphatidylethanolamine (dihexadecanoyl, n-C16:0) → 2-Acyl-sn-glycero-3-phosphoethanolamine (n-C16:0) + H+ + Hexadecanoate (n-C16:0) | periplasm | 3.1.1.32 | - | -
PLIPA1E180pp: Phospholipase A1 (phosphatidylethanolamine, n-C18:0) (periplasm) | H2O + Phosphatidylethanolamine (dioctadecanoyl, n-C18:0) → 2-Acyl-sn-glycero-3-phosphoethanolamine (n-C18:0) + H+ + Octadecanoate (n-C18:0) | periplasm | 3.1.1.32 | - | -
PLIPA1E181pp: Phospholipase A1 (phosphatidylethanolamine, n-C18:1) (periplasm) | H2O + Phosphatidylethanolamine (dioctadec-11-enoyl, n-C18:1) → 2-Acyl-sn-glycero-3-phosphoethanolamine (n-C18:1) + H+ + Octadecenoate (n-C18:1) | periplasm | - | - | -
PLIPA1G140pp: Phospholipase A1 (phosphatidylglycerol, n-C14:0) (periplasm) | H2O + Phosphatidylglycerol (ditetradecanoyl, n-C14:0) → 2-Acyl-sn-glycero-3-phosphoglycerol (n-C14:0) + H+ + Tetradecanoate (n-C14:0) | periplasm | - | - | -
PLIPA1G141pp: Phospholipase A1 (phosphatidylglycerol, n-C14:1) (periplasm) | H2O + Phosphatidylglycerol (ditetradec-7-enoyl, n-C14:1) → 2-Acyl-sn-glycero-3-phosphoglycerol (n-C14:1) + H+ + Tetradecenoate (n-C14:1) | periplasm | - | - | -
PLIPA1G160pp: Phospholipase A1 (phosphatidylglycerol, n-C16:0) (periplasm) | H2O + Phosphatidylglycerol (dihexadecanoyl, n-C16:0) → 2-Acyl-sn-glycero-3-phosphoglycerol (n-C16:0) + H+ + Hexadecanoate (n-C16:0) | periplasm | - | - | -
PLIPA1G161pp: Phospholipase A1 (phosphatidylglycerol, n-C16:1) (periplasm) | H2O + Phosphatidylglycerol (dihexadec-9-enoyl, n-C16:1) → 2-Acyl-sn-glycero-3-phosphoglycerol (n-C16:1) + H+ + Hexadecenoate (n-C16:1) | periplasm | - | - | -
PLIPA1G181pp: Phospholipase A1 (phosphatidylglycerol, n-C18:1) (periplasm) | H2O + Phosphatidylglycerol (dioctadec-11-enoyl, n-C18:1) → 2-Acyl-sn-glycero-3-phosphoglycerol (n-C18:1) + H+ + Octadecenoate (n-C18:1) | periplasm | - | - | -
PLIPA2A140pp: Phospholipase A2 (phosphatidate, n-C14:0) (periplasm) | H2O + 1,2-ditetradecanoyl-sn-glycerol 3-phosphate → 1-tetradecanoyl-sn-glycerol 3-phosphate + H+ + Tetradecanoate (n-C14:0) | periplasm | 3.1.1.4 | - | -
LPLIPAL1A140pp: Lysophospholipase L1 (2-acylglycerophosphotidate, n-C14:0) (periplasm) | 1-tetradecanoyl-sn-glycerol 3-phosphate + H2O → Glycerol 3-phosphate + H+ + Tetradecanoate (n-C14:0) | periplasm | 3.1.1.5 | G_WP_000855194_1 | -
PLIPA2A160pp: Phospholipase A2 (phosphatidate, n-C16:0) (periplasm) | H2O + 1,2-dihexadecanoyl-sn-glycerol 3-phosphate → 1-hexadecanoyl-sn-glycerol 3-phosphate + H+ + Hexadecanoate (n-C16:0) | periplasm | 3.1.1.4 | - | -
LPLIPAL1A160pp: Lysophospholipase L1 (2-acylglycerophosphotidate, n-C16:0) (periplasm) | 1-hexadecanoyl-sn-glycerol 3-phosphate + H2O → Glycerol 3-phosphate + H+ + Hexadecanoate (n-C16:0) | periplasm | 3.1.1.5 | G_WP_000855194_1 | -
PLIPA2A161pp: Phospholipase A2 (phosphatidate, n-C16:1) (periplasm) | H2O + 1,2-dihexadec-9-enoyl-sn-glycerol 3-phosphate → 1-hexadec-9-enoyl-sn-glycerol 3-phosphate + H+ + Hexadecenoate (n-C16:1) | periplasm | - | - | -
LPLIPAL1A161pp: Lysophospholipase L1 (2-acylglycerophosphotidate, n-C16:1) (periplasm) | 1-hexadec-9-enoyl-sn-glycerol 3-phosphate + H2O → Glycerol 3-phosphate + H+ + Hexadecenoate (n-C16:1) | periplasm | - | G_WP_000855194_1 | -
PLIPA2A181pp: Phospholipase A2 (phosphatidate, n-C18:1) (periplasm) | H2O + 1,2-dioctadec-11-enoyl-sn-glycerol 3-phosphate → 1-octadec-11-enoyl-sn-glycerol 3-phosphate + H+ + Octadecenoate (n-C18:1) | periplasm | - | - | -
LPLIPAL1A181pp: Lysophospholipase L1 (2-acylglycerophosphotidate, n-C18:1) (periplasm) | 1-octadec-11-enoyl-sn-glycerol 3-phosphate + H2O → Glycerol 3-phosphate + H+ + Octadecenoate (n-C18:1) | periplasm | - | G_WP_000855194_1 | -
PLIPA2E120pp: Phospholipase A2 (phosphatidylethanolamine, n-C12:0) (periplasm) | H2O + Phosphatidylethanolamine (didodecanoyl, n-C12:0) → 1-Acyl-sn-glycero-3-phosphoethanolamine (n-C12:0) + Dodecanoate (n-C12:0) + H+ | periplasm | - | - | -
LPLIPAL1E120pp: Lysophospholipase L1 (2-acylglycerophosphoethanolamine, n-C12:0) (periplasm) | 1-Acyl-sn-glycero-3-phosphoethanolamine (n-C12:0) + H2O → Dodecanoate (n-C12:0) + Sn-Glycero-3-phosphoethanolamine + H+ | periplasm | - | G_WP_000855194_1 | -
PLIPA2E140pp: Phospholipase A2 (phosphatidylethanolamine, n-C14:0) (periplasm) | H2O + Phosphatidylethanolamine (ditetradecanoyl, n-C14:0) → 1-Acyl-sn-glycero-3-phosphoethanolamine (n-C14:0) + H+ + Tetradecanoate (n-C14:0) | periplasm | - | - | -
LPLIPAL1E140pp: Lysophospholipase L1 (2-acylglycerophosphoethanolamine, n-C14:0) (periplasm) | 1-Acyl-sn-glycero-3-phosphoethanolamine (n-C14:0) + H2O → Sn-Glycero-3-phosphoethanolamine + H+ + Tetradecanoate (n-C14:0) | periplasm | - | G_WP_000855194_1 | -
PLIPA2E161pp: Phospholipase A2 (phosphatidylethanolamine, n-C16:1) (periplasm) | H2O + Phosphatidylethanolamine (dihexadec-9enoyl, n-C16:1) → 1-Acyl-sn-glycero-3-phosphoethanolamine (n-C16:1) + H+ + Hexadecenoate (n-C16:1) | periplasm | - | - | -
LPLIPAL1E161pp: Lysophospholipase L1 (2-acylglycerophosphoethanolamine, n-C16:1) (periplasm) | 1-Acyl-sn-glycero-3-phosphoethanolamine (n-C16:1) + H2O → Sn-Glycero-3-phosphoethanolamine + H+ + Hexadecenoate (n-C16:1) | periplasm | - | G_WP_000855194_1 | -
PLIPA2G120pp: Phospholipase A2 (phosphatidylglycerol, n-C12:0) (periplasm) | H2O + Phosphatidylglycerol (didodecanoyl, n-C12:0) → 1-Acyl-sn-glycero-3-phosphoglycerol (n-C12:0) + Dodecanoate (n-C12:0) + H+ | periplasm | - | - | -
LPLIPAL1G120pp: Lysophospholipase L1 (2-acylglycerophosphoglycerol, n-C12:0) (periplasm) | 1-Acyl-sn-glycero-3-phosphoglycerol (n-C12:0) + H2O → Dodecanoate (n-C12:0) + Glycerophosphoglycerol + H+ | periplasm | - | G_WP_000855194_1 | -
PLIPA2G180pp: Phospholipase A2 (phosphatidylglycerol, n-C18:0) (periplasm) | H2O + Phosphatidylglycerol (dioctadecanoyl, n-C18:0) → 1-Acyl-sn-glycero-3-phosphoglycerol (n-C18:0) + H+ + Octadecanoate (n-C18:0) | periplasm | - | - | -
LPLIPAL1G180pp: Lysophospholipase L1 (2-acylglycerophosphoglycerol, n-C18:0) (periplasm) | 1-Acyl-sn-glycero-3-phosphoglycerol (n-C18:0) + H2O → Glycerophosphoglycerol + H+ + Octadecanoate (n-C18:0) | periplasm | - | G_WP_000855194_1 | -